90245.4 (emmamglass/PATHGENN): D-Alanine metabolism
Organism: Oligella urethralis
3 reactions and 3 genes.
The model file names no subsystems; reactions are grouped by the subsystem or pathway that their identifiers have in BiGG, VMH, KEGG or MetaCyc, so a group may be only a fragment of its pathway.
Gene identifiers with a prefix, such as our:CEQ07_07415, appear to be sequence matches in KEGG and can belong to other species.

1. ALAR, EC 5.1.1.1
   L-Alanine ⇌ D-Alanine  (cytosol)
   Genes: our:CEQ07_07415

2. D-Alanine Aminotransferase, EC 2.6.1.21
   D-Alanine + 2-Oxoglutarate ⇌ Pyruvate + D-Glutamate  (cytosol)
   Genes: our:CEQ07_10165

3. ALAALAr, EC 6.3.2.4
   ATP + 2 D-Alanine → ADP + Phosphate + H+ + Ala-Ala  (cytosol)
   Genes: our:CEQ07_02275

Genes: our:CEQ07_10165, our:CEQ07_07415, our:CEQ07_02275